De Novo Triacylglycerol Biosynthesis TG(8:0/17:0/i-19:0) (SMP0037265, PW038168)

Organism: Homo sapiens
Category: Metabolic

Description
A triglyceride (TG, triacylglycerol, TAG, or triacylglyceride) is an ester derived from glycerol and three fatty acids. Triglycerides are the main constituents of body fat in humans and other animals, as well as vegetable fat. They are also present in the blood to enable the bidirectional transference of adipose fat and blood glucose from the liver, and are a major component of human skin oils. (Wikipedia) De novo biosynthesis of triglycerides is also known as the phosphatidic acid pathway, and it is mainly associated with the liver and adipose tissue. All membrane-localized enzymes are coloured dark green in the image. First, dihydroxyacetone phosphate (or glycerone phosphate) from glycolysis is used by the cytosolic enzyme glycerol-3-phosphate dehydrogenase [NAD(+)] to synthesize sn-glycerol 3-phosphate. Second, the mitochondrial outer membrane enzyme glycerol-3-phosphate acyltransferase esterifies an acyl-group to the sn-1 position of sn-glycerol 3-phosphate to form 1-acyl-sn-glycerol 3-phosphate (lysophosphatidic acid or LPA). The next three steps are localized to the endoplasmic reticulum membrane. The enzyme 1-acyl-sn-glycerol-3-phosphate acyltransferase converts LPA into phosphatidic acid (1,2-diacyl-sn-glycerol 3-phosphate) by esterifying an acyl-group to the sn-2 position of the glycerol backbone. Next, magnesium-dependent phosphatidate phosphatase catalyzes the conversion of phosphatidic acid into diacylglycerol. Last, the enzyme diacylglycerol O-acyltransferase synthesizes triacylglycerol from diacylglycerol and a fatty acyl-CoA.

Steps
1. NADH + Dihydroxyacetone phosphate + Hydrogen Ion => NAD + Glycerol 3-phosphate; catalysed by Glycerol-3-phosphate dehydrogenase [NAD(+)], cytoplasmic (GPD1)
2. Octanoyl-CoA + Glycerol 3-phosphate => Coenzyme A + LPA(8:0/0:0); catalysed by Glycerol-3-phosphate acyltransferase 1, mitochondrial (GPAM)
3. LPA(8:0/0:0) + Heptadecanoyl-CoA => Coenzyme A + PA(8:0/17:0); catalysed by 1-acyl-sn-glycerol-3-phosphate acyltransferase alpha (AGPAT1)
4. Water + PA(8:0/17:0) => Phosphate + DG(8:0/17:0/0:0); catalysed by Phosphatidate phosphatase LPIN1 (LPIN1)
5. Isononadecanoyl-CoA + DG(8:0/17:0/0:0) => TG(8:0/17:0/i-19:0) + Coenzyme A; catalysed by Diacylglycerol O-acyltransferase 1 (DGAT1)

Linked pathways
Glycolysis via Dihydroxyacetone phosphate

Proteins
Glycerol-3-phosphate acyltransferase 1, mitochondrial (GPAM, Q9HCL2); Glycerol-3-phosphate dehydrogenase [NAD(+)], cytoplasmic (GPD1, P21695); 1-acyl-sn-glycerol-3-phosphate acyltransferase alpha (AGPAT1, Q99943); Diacylglycerol O-acyltransferase 1 (DGAT1, O75907); Phosphatidate phosphatase LPIN1 (LPIN1, Q14693)

Metabolites
Coenzyme A; DG(8:0/17:0/0:0); Dihydroxyacetone phosphate; Glycerol 3-phosphate; Heptadecanoyl-CoA; Hydrogen Ion; Isononadecanoyl-CoA; LPA(8:0/0:0); NAD; NADH; Octanoyl-CoA; PA(8:0/17:0); Phosphate; TG(8:0/17:0/i-19:0); Water

References
PMID 18238778, PMID 21873652, PMID 16214399, PMID 8944226, PMID 24549054, PMID 7772607, PMID 14702039, PMID 17974005